AGORA2 Blautia nov ERR2230066: Glycerophospholipid metabolism (part 1 of 2)
Organism: Blautia nov ERR2230066
164 reactions and 18 genes.

- 14-methyl-hexa-decanoyl-ACP + CoA ⇌ acyl carrier protein + fa12coa,Anteiso-C17:0 CoA Anteisoheptadecanoyl-CoA in the cytosol. 14-methyl-hexa-decanoyl-ACP[acyl-carrier-protein] transferase (EC 2.3.1.180), encoded by ERR2230066.contigs.RAST.CDS.2655.
- 2-methylbutanoyl-CoA(4-) + acyl carrier protein ⇌ 2-methylbutanoyl-ACP,2-methylbutyryl-ACP + CoA in the cytosol. 2-methylbutanoyl-CoA[acyl-carrier-protein] transferase (EC 2.3.1.180), encoded by ERR2230066.contigs.RAST.CDS.2655.
- 12-methyl-tetra-decanoyl-ACP + CoA ⇌ acyl carrier protein + fa4coa,Anteiso-C15:0 CoA Anteisopentadecanoyl-CoA in the cytosol. 12-methyl-tetra-decanoyl-ACP[acyl-carrier-protein] transferase (EC 2.3.1.180), encoded by ERR2230066.contigs.RAST.CDS.2655.
- acyl carrier protein + isobutyryl-CoA(4-) ⇌ 2-methylpropionyl-ACP,isobutyryl-ACP + CoA in the cytosol. 2-methylpropionyl-CoA[acyl-carrier-protein] transferase (EC 2.3.1.180), encoded by ERR2230066.contigs.RAST.CDS.2655.
- 14-methyl-pentadecanoyl-ACP + CoA ⇌ acyl carrier protein + fa6coa,Iso-C16:0 CoA Isohexadecanoyl-CoA in the cytosol. 14-methyl-pentadecanoyl-ACP[acyl-carrier-protein] transferase (EC 2.3.1.180), encoded by ERR2230066.contigs.RAST.CDS.2655.
- 15-methyl-hexa-decanoyl-ACP + CoA ⇌ acyl carrier protein + fa11coa, Iso-C17:0 CoA Isoheptadecanoyl-CoA in the cytosol. 15-methyl-hexa-decanoyl-ACP[acyl-carrier-protein] transferase (EC 2.3.1.180), encoded by ERR2230066.contigs.RAST.CDS.2655.
- 13-methyl-tetra-decanoyl-ACP + CoA ⇌ acyl carrier protein + fa3coa,Iso-C15:0 CoA Isopentadecanoyl-CoA in the cytosol. 13-methyl-tetra-decanoyl-ACP[acyl-carrier-protein] transferase (EC 2.3.1.180), encoded by ERR2230066.contigs.RAST.CDS.2655.
- 12-methyl-tridecanoyl-ACP + CoA ⇌ acyl carrier protein + fa1coa,Iso-C14:0 CoA Isotetradecanoyl-CoA in the cytosol. 12-methyl-tridecanoyl-ACP[acyl-carrier-protein] transferase (EC 2.3.1.180), encoded by ERR2230066.contigs.RAST.CDS.2655.
- acyl carrier protein + Isovaleryl-CoA ⇌ 3-methylbutanoyl-ACP,isovaleryl-ACP + CoA in the cytosol. 3-methylbutanoyl-CoA[acyl-carrier-protein] transferase (EC 2.3.1.180), encoded by ERR2230066.contigs.RAST.CDS.2655.
- CoA + Palmitoyl-ACP (n-C16:0ACP) ⇌ acyl carrier protein + Palmitoyl-CoA (n-C16:0CoA) in the cytosol. hexadecanoyl-ACP[acyl-carrier-protein] transferase (EC 2.3.1.180), encoded by ERR2230066.contigs.RAST.CDS.2655.
- CoA + Octadecanoyl-ACP (n-C18:0ACP) ⇌ acyl carrier protein + Stearoyl-CoA (n-C18:0CoA) in the cytosol. stearyl-ACP[acyl-carrier-protein] transferase (EC 2.3.1.180), encoded by ERR2230066.contigs.RAST.CDS.2655.
- CoA + Myristoyl-ACP (n-C14:0ACP) ⇌ acyl carrier protein + Tetradecanoyl-CoA (n-C14:0CoA) in the cytosol. tetradecanoyl-ACP[acyl-carrier-protein] transferase (EC 2.3.1.180), encoded by ERR2230066.contigs.RAST.CDS.2655.
- 1-tetradecanoyl-sn-glycerol 3-phosphate + Tetradecanoyl-CoA (n-C14:0CoA) → CoA + 1,2-ditetradecanoyl-sn-glycerol 3-phosphate in the cytosol. myristoyl-1-acylglycerol-3-phosphate O-acyltransferase (EC 2.3.1.51), encoded by ERR2230066.contigs.RAST.CDS.1335 or ERR2230066.contigs.RAST.CDS.933.
- CTP + H+ + 1,2-ditetradecanoyl-sn-glycerol 3-phosphate → CDP-1,2-ditetradecanoylglycerol + Diphosphate in the cytosol. CDP-diacylglycerol synthetase (n-C14:0) (EC 2.7.7.41), encoded by ERR2230066.contigs.RAST.CDS.1162.
- CDP-1,2-ditetradecanoylglycerol + Glycerol 3-phosphate → CMP + H+ + Phosphatidylglycerophosphate (ditetradecanoyl, n-C14:0) in the cytosol. Phosphatidylglycerol synthase (n-C14:0) (EC 2.7.8.5), encoded by ERR2230066.contigs.RAST.CDS.2545.
- H2O + Phosphatidylglycerophosphate (ditetradecanoyl, n-C14:0) → Phosphatidylglycerol (ditetradecanoyl, n-C14:0) + phosphate in the cytosol. phosphatidylglycerol phosphate phosphatase (n-C14:0) (EC 3.1.3.27), encoded by ERR2230066.contigs.RAST.CDS.397.
- 2 Phosphatidylglycerol (ditetradecanoyl, n-C14:0) ⇌ cardiolipin (tetratetradecanoyl, n-C14:0) + Glycerol in the cytosol. myristoyl-cardiolipin synthase (EC 2.7.8.-), encoded by ERR2230066.contigs.RAST.CDS.2039 or ERR2230066.contigs.RAST.CDS.2139 or ERR2230066.contigs.RAST.CDS.1287.
- 2 Phosphatidylglycerol (dihexadecanoyl, n-C16:0) ⇌ cardiolipin (tetrahexadecanoyl, n-C16:0) + Glycerol in the cytosol. palmitoyl-cardiolipin synthase (EC 2.7.8.-), encoded by ERR2230066.contigs.RAST.CDS.2139 or ERR2230066.contigs.RAST.CDS.1287 or ERR2230066.contigs.RAST.CDS.2039.
- 2 Phosphatidylglycerol (dioctadecanoyl, n-C18:0) ⇌ cardiolipin (tetraoctadecanoyl, n-C18:0) + Glycerol in the cytosol. stearoyl-cardiolipin synthase (EC 2.7.8.-), encoded by ERR2230066.contigs.RAST.CDS.2139 or ERR2230066.contigs.RAST.CDS.1287 or ERR2230066.contigs.RAST.CDS.2039.
- 2 Phosphatidylglycerol (12-methyl-tetradecanoyl, anteiso-C15) ⇌ cardiolipin (12-methyl-tetradecanoyl, anteiso-C15) + Glycerol in the cytosol. anteisopentadecanoyl-cardiolipin synthase (EC 2.7.8.-), encoded by ERR2230066.contigs.RAST.CDS.2139 or ERR2230066.contigs.RAST.CDS.1287 or ERR2230066.contigs.RAST.CDS.2039.
- 2 Phosphatidylglycerol (14-methyl-hexadecanoyl, anteiso-C17) ⇌ cardiolipin (14-methyl-hexadecanoyl, anteiso-C17) + Glycerol in the cytosol. anteisoheptadecanoyl-cardiolipin synthase (EC 2.7.8.-), encoded by ERR2230066.contigs.RAST.CDS.2039 or ERR2230066.contigs.RAST.CDS.1287 or ERR2230066.contigs.RAST.CDS.2139.
- 2 Phosphatidylglycerol (12-methyltridecanoyl, iso-C14) ⇌ cardiolipin (12-methyl-tridecanoyl, iso-C14) + Glycerol in the cytosol. isotetradecanoyl-cardiolipin synthase (EC 2.7.8.-), encoded by ERR2230066.contigs.RAST.CDS.1287 or ERR2230066.contigs.RAST.CDS.2139 or ERR2230066.contigs.RAST.CDS.2039.
- 2 Phosphatidylglycerol (13-methyltetradecanoyl, iso-C15) ⇌ cardiolipin (13-methyl-tetradecanoyl, iso-C15) + Glycerol in the cytosol. isopentadecanoyl-cardiolipin synthase (EC 2.7.8.-), encoded by ERR2230066.contigs.RAST.CDS.2039 or ERR2230066.contigs.RAST.CDS.1287 or ERR2230066.contigs.RAST.CDS.2139.
- 2 Phosphatidylglycerol (14-methylpentadecanoyl, iso-C16) ⇌ cardiolipin (14-methyl-pentadecanoyl, iso-C16) + Glycerol in the cytosol. isohexadecanoyl-cardiolipin synthase (EC 2.7.8.-), encoded by ERR2230066.contigs.RAST.CDS.2039 or ERR2230066.contigs.RAST.CDS.1287 or ERR2230066.contigs.RAST.CDS.2139.
- 2 Phosphatidylglycerol (15-methyl-hexadecanoyl, iso-C17) ⇌ cardiolipin (15-methyl-hexadecanoyl, iso-C17) + Glycerol in the cytosol. isoheptadecanoyl-cardiolipin synthase (EC 2.7.8.-), encoded by ERR2230066.contigs.RAST.CDS.2139 or ERR2230066.contigs.RAST.CDS.1287 or ERR2230066.contigs.RAST.CDS.2039.
- ATP + Glycerol → ADP + Glycerol 3-phosphate + H+ in the cytosol. Glycerol Kinase (EC 2.7.1.30), encoded by ERR2230066.contigs.RAST.CDS.2085.
- Dodecanoyl-ACP (n-C12:0ACP) + Glycerol 3-phosphate → 1-acyl-sn-glycerol 3-phosphate(2-) + acyl carrier protein in the cytosol. glycerol-3-phosphate acyltransferase (C12:0) (EC 2.3.1.15), encoded by ERR2230066.contigs.RAST.CDS.3032 and ERR2230066.contigs.RAST.CDS.3060.
- 1-acyl-sn-glycerol 3-phosphate(2-) + Dodecanoyl-ACP (n-C12:0ACP) → acyl carrier protein + 1,2-didodecanoyl-sn-glycerol 3-phosphate in the cytosol. 1-tetradecanoyl-sn-glycerol 3-phosphate O-acyltransferase (n-C12:0) (EC 2.3.1.51), encoded by ERR2230066.contigs.RAST.CDS.933 or ERR2230066.contigs.RAST.CDS.1335.
- CTP + H+ + 1,2-didodecanoyl-sn-glycerol 3-phosphate → CDP-1,2-didodecanoylglycerol + Diphosphate in the cytosol. CDP-diacylglycerol synthetase (n-C12:0) (EC 2.7.7.41), encoded by ERR2230066.contigs.RAST.CDS.1162.
- CDP-1,2-didodecanoylglycerol + Glycerol 3-phosphate → CMP + H+ + Phosphatidylglycerophosphate (didodecanoyl, n-C12:0) in the cytosol. Phosphatidylglycerol synthase (n-C12:0) (EC 2.7.8.5), encoded by ERR2230066.contigs.RAST.CDS.2545.
- H2O + Phosphatidylglycerophosphate (didodecanoyl, n-C12:0) → Phosphatidylglycerol (didodecanoyl, n-C12:0) + phosphate in the cytosol. phosphatidylglycerol phosphate phosphatase (n-C14:0) (EC 3.1.3.27), encoded by ERR2230066.contigs.RAST.CDS.397.
- CDP-1,2-didodecanoylglycerol + L-serine → CMP + H+ + phosphatidylserine (didodecanoyl, n-C12:0) in the cytosol. Phosphatidylserine syntase (n-C12:0) (EC 2.7.8.8), encoded by ERR2230066.contigs.RAST.CDS.2826.
- H+ + phosphatidylserine (didodecanoyl, n-C12:0) → CO2 + phosphatidylethanolamine (didodecanoyl, n-C12:0) in the cytosol. Phosphatidylserine decarboxylase (n-C12:0) (EC 4.1.1.65), encoded by ERR2230066.contigs.RAST.CDS.3394.
- 1-acyl-sn-glycerol 3-phosphate(2-) + H2O → laurate + Glycerol 3-phosphate + H+ in the cytosol. Lysophospholipase L1 (2-acylglycerophosphotidate, n-C12:0) (EC 3.1.1.5), encoded by ERR2230066.contigs.RAST.CDS.409.
- Glycerol 3-phosphate + Myristoyl-ACP (n-C14:0ACP) → 1-tetradecanoyl-sn-glycerol 3-phosphate + acyl carrier protein in the cytosol. glycerol-3-phosphate acyltransferase (C14:0) (EC 2.3.1.15), encoded by ERR2230066.contigs.RAST.CDS.3060 and ERR2230066.contigs.RAST.CDS.3032.
- 1-tetradecanoyl-sn-glycerol 3-phosphate + Myristoyl-ACP (n-C14:0ACP) → acyl carrier protein + 1,2-ditetradecanoyl-sn-glycerol 3-phosphate in the cytosol. 1-tetradecanoyl-sn-glycerol 3-phosphate O-acyltransferase (n-C14:0) (EC 2.3.1.51), encoded by ERR2230066.contigs.RAST.CDS.933 or ERR2230066.contigs.RAST.CDS.1335.
- 1-tetradecanoyl-sn-glycerol 3-phosphate + H2O → Glycerol 3-phosphate + H+ + tetradecanoate (n-C14:0) in the cytosol. Lysophospholipase L1 (2-acylglycerophosphotidate, n-C14:0) (EC 3.1.1.5), encoded by ERR2230066.contigs.RAST.CDS.409.
- Glycerol 3-phosphate + cis-tetradec-7-enoyl-[acyl-carrier protein] (n-C14:1) → 1-tetradec-7-enoyl-sn-glycerol 3-phosphate + acyl carrier protein in the cytosol. glycerol-3-phosphate acyltransferase (C14:1) (EC 2.3.1.15), encoded by ERR2230066.contigs.RAST.CDS.3060 and ERR2230066.contigs.RAST.CDS.3032.
- 1-tetradec-7-enoyl-sn-glycerol 3-phosphate + cis-tetradec-7-enoyl-[acyl-carrier protein] (n-C14:1) → acyl carrier protein + 1,2-ditetradec-7-enoyl-sn-glycerol 3-phosphate in the cytosol. 1-tetradec-7-enoyl-sn-glycerol 3-phosphate O-acyltransferase (n-C14:1) (EC 2.3.1.51), encoded by ERR2230066.contigs.RAST.CDS.933 or ERR2230066.contigs.RAST.CDS.1335.
- CTP + H+ + 1,2-ditetradec-7-enoyl-sn-glycerol 3-phosphate → CDP-1,2-ditetradec-7-enoylglycerol + Diphosphate in the cytosol. CDP-diacylglycerol synthetase (n-C14:1) (EC 2.7.7.41), encoded by ERR2230066.contigs.RAST.CDS.1162.
- CDP-1,2-ditetradec-7-enoylglycerol + Glycerol 3-phosphate → CMP + H+ + Phosphatidylglycerophosphate (ditetradec-7-enoyl, n-C14:1) in the cytosol. Phosphatidylglycerol synthase (n-C14:1) (EC 2.7.8.5), encoded by ERR2230066.contigs.RAST.CDS.2545.
- H2O + Phosphatidylglycerophosphate (ditetradec-7-enoyl, n-C14:1) → Phosphatidylglycerol (ditetradec-7-enoyl, n-C14:1) + phosphate in the cytosol. phosphatidylglycerol phosphate phosphatase (n-C14:1) (EC 3.1.3.27), encoded by ERR2230066.contigs.RAST.CDS.397.
- CDP-1,2-ditetradec-7-enoylglycerol + L-serine → CMP + H+ + phosphatidylserine (ditetradec-7-enoyl, n-C14:1) in the cytosol. Phosphatidylserine syntase (n-C14:1) (EC 2.7.8.8), encoded by ERR2230066.contigs.RAST.CDS.2826.
- H+ + phosphatidylserine (ditetradec-7-enoyl, n-C14:1) → CO2 + phosphatidylethanolamine (ditetradec-7-enoyl, n-C14:1) in the cytosol. Phosphatidylserine decarboxylase (n-C14:1) (EC 4.1.1.65), encoded by ERR2230066.contigs.RAST.CDS.3394.
- 1-tetradec-7-enoyl-sn-glycerol 3-phosphate + H2O → Glycerol 3-phosphate + H+ + tetradecenoate (n-C14:1) in the cytosol. Lysophospholipase L1 (2-acylglycerophosphotidate, n-C14:1) (EC 3.1.1.5), encoded by ERR2230066.contigs.RAST.CDS.409.
- Glycerol 3-phosphate + Palmitoyl-ACP (n-C16:0ACP) → 1-hexadecanoyl-sn-glycerol 3-phosphate + acyl carrier protein in the cytosol. glycerol-3-phosphate acyltransferase (C16:0) (EC 2.3.1.15), encoded by ERR2230066.contigs.RAST.CDS.3032 and ERR2230066.contigs.RAST.CDS.3060.
- 1-hexadecanoyl-sn-glycerol 3-phosphate + Palmitoyl-CoA (n-C16:0CoA) → CoA + 1,2-dihexadecanoyl-sn-glycerol 3-phosphate in the cytosol. palmitoyl-1-acylglycerol-3-phosphate O-acyltransferase (EC 2.3.1.51), encoded by ERR2230066.contigs.RAST.CDS.933 or ERR2230066.contigs.RAST.CDS.1335.
- CTP + H+ + 1,2-dihexadecanoyl-sn-glycerol 3-phosphate → CDP-1,2-dihexadecanoylglycerol + Diphosphate in the cytosol. CDP-diacylglycerol synthetase (n-C16:0) (EC 2.7.7.41), encoded by ERR2230066.contigs.RAST.CDS.1162.
- CDP-1,2-dihexadecanoylglycerol + Glycerol 3-phosphate → CMP + H+ + Phosphatidylglycerophosphate (dihexadecanoyl, n-C16:0) in the cytosol. Phosphatidylglycerol synthase (n-C16:0) (EC 2.7.8.5), encoded by ERR2230066.contigs.RAST.CDS.2545.
- H2O + Phosphatidylglycerophosphate (dihexadecanoyl, n-C16:0) → Phosphatidylglycerol (dihexadecanoyl, n-C16:0) + phosphate in the cytosol. phosphatidylglycerol phosphate phosphatase (n-C16:0) (EC 3.1.3.27), encoded by ERR2230066.contigs.RAST.CDS.397.
- CDP-1,2-dihexadecanoylglycerol + L-serine → CMP + H+ + phosphatidylserine (dihexadecanoyl, n-C16:0) in the cytosol. Phosphatidylserine syntase (n-C16:0) (EC 2.7.8.8), encoded by ERR2230066.contigs.RAST.CDS.2826.
- H+ + phosphatidylserine (dihexadecanoyl, n-C16:0) → CO2 + phosphatidylethanolamine (dihexadecanoyl, n-C16:0) in the cytosol. Phosphatidylserine decarboxylase (n-C16:0) (EC 4.1.1.65), encoded by ERR2230066.contigs.RAST.CDS.3394.
- 1-hexadecanoyl-sn-glycerol 3-phosphate + Palmitoyl-ACP (n-C16:0ACP) → acyl carrier protein + 1,2-dihexadecanoyl-sn-glycerol 3-phosphate in the cytosol. 1-hexadecanoyl-sn-glycerol 3-phosphate O-acyltransferase (n-C16:0) (EC 2.3.1.51), encoded by ERR2230066.contigs.RAST.CDS.1335 or ERR2230066.contigs.RAST.CDS.933.
- 1-hexadecanoyl-sn-glycerol 3-phosphate + H2O → Glycerol 3-phosphate + H+ + Hexadecanoate (n-C16:0) in the cytosol. Lysophospholipase L1 (2-acylglycerophosphotidate, n-C16:0) (EC 3.1.1.5), encoded by ERR2230066.contigs.RAST.CDS.409.
- Glycerol 3-phosphate + cis-hexadec-9-enoyl-[acyl-carrier protein] (n-C16:1) → 1-hexadec-9-enoyl-sn-glycerol 3-phosphate + acyl carrier protein in the cytosol. glycerol-3-phosphate acyltransferase (C16:1) (EC 2.3.1.15), encoded by ERR2230066.contigs.RAST.CDS.3060 and ERR2230066.contigs.RAST.CDS.3032.
- 1-hexadec-9-enoyl-sn-glycerol 3-phosphate + cis-hexadec-9-enoyl-[acyl-carrier protein] (n-C16:1) → acyl carrier protein + 1,2-dihexadec-9-enoyl-sn-glycerol 3-phosphate in the cytosol. 1-hexadec-7-enoyl-sn-glycerol 3-phosphate O-acyltransferase (n-C16:1) (EC 2.3.1.51), encoded by ERR2230066.contigs.RAST.CDS.933 or ERR2230066.contigs.RAST.CDS.1335.
- CTP + H+ + 1,2-dihexadec-9-enoyl-sn-glycerol 3-phosphate → CDP-1,2-dihexadec-9-enoylglycerol + Diphosphate in the cytosol. CDP-diacylglycerol synthetase (n-C16:1) (EC 2.7.7.41), encoded by ERR2230066.contigs.RAST.CDS.1162.
- CDP-1,2-dihexadec-9-enoylglycerol + Glycerol 3-phosphate → CMP + H+ + Phosphatidylglycerophosphate (dihexadec-9-enoyl, n-C16:1) in the cytosol. Phosphatidylglycerol synthase (n-C16:1) (EC 2.7.8.5), encoded by ERR2230066.contigs.RAST.CDS.2545.
- H2O + Phosphatidylglycerophosphate (dihexadec-9-enoyl, n-C16:1) → Phosphatidylglycerol (dihexadec-9-enoyl, n-C16:1) + phosphate in the cytosol. phosphatidylglycerol phosphate phosphatase (n-C16:1) (EC 3.1.3.27), encoded by ERR2230066.contigs.RAST.CDS.397.
- CDP-1,2-dihexadec-9-enoylglycerol + L-serine → CMP + H+ + phosphatidylserine (dihexadec-9-enoyl, n-C16:1) in the cytosol. Phosphatidylserine syntase (n-C16:1) (EC 2.7.8.8), encoded by ERR2230066.contigs.RAST.CDS.2826.
- H+ + phosphatidylserine (dihexadec-9-enoyl, n-C16:1) → CO2 + phosphatidylethanolamine (dihexadec-9enoyl, n-C16:1) in the cytosol. Phosphatidylserine decarboxylase (n-C16:1) (EC 4.1.1.65), encoded by ERR2230066.contigs.RAST.CDS.3394.
- 1-hexadec-9-enoyl-sn-glycerol 3-phosphate + H2O → Glycerol 3-phosphate + H+ + Hexadecenoate (n-C16:1) in the cytosol. Lysophospholipase L1 (2-acylglycerophosphotidate, n-C16:1) (EC 3.1.1.5), encoded by ERR2230066.contigs.RAST.CDS.409.
- Glycerol 3-phosphate + Octadecanoyl-ACP (n-C18:0ACP) → 1-octadecanoyl-sn-glycerol 3-phosphate + acyl carrier protein in the cytosol. glycerol-3-phosphate acyltransferase (C18:0) (EC 2.3.1.15), encoded by ERR2230066.contigs.RAST.CDS.3060 and ERR2230066.contigs.RAST.CDS.3032.
- 1-octadecanoyl-sn-glycerol 3-phosphate + Stearoyl-CoA (n-C18:0CoA) → CoA + 1,2-dioctadecanoyl-sn-glycerol 3-phosphate in the cytosol. stearoyl-1-acylglycerol-3-phosphate O-acyltransferase (EC 2.3.1.51), encoded by ERR2230066.contigs.RAST.CDS.1335 or ERR2230066.contigs.RAST.CDS.933.
- CTP + H+ + 1,2-dioctadecanoyl-sn-glycerol 3-phosphate → CDP-1,2-dioctadecanoylglycerol + Diphosphate in the cytosol. CDP-diacylglycerol synthetase (n-C18:0) (EC 2.7.7.41), encoded by ERR2230066.contigs.RAST.CDS.1162.
- CDP-1,2-dioctadecanoylglycerol + Glycerol 3-phosphate → CMP + H+ + Phosphatidylglycerophosphate (dioctadecanoyl, n-C18:0) in the cytosol. Phosphatidylglycerol synthase (n-C18:0) (EC 2.7.8.5), encoded by ERR2230066.contigs.RAST.CDS.2545.
- H2O + Phosphatidylglycerophosphate (dioctadecanoyl, n-C18:0) → Phosphatidylglycerol (dioctadecanoyl, n-C18:0) + phosphate in the cytosol. phosphatidylglycerol phosphate phosphatase (n-C18:0) (EC 3.1.3.27), encoded by ERR2230066.contigs.RAST.CDS.397.
- CDP-1,2-dioctadecanoylglycerol + L-serine → CMP + H+ + phosphatidylserine (dioctadecanoyl, n-C18:0) in the cytosol. Phosphatidylserine syntase (n-C18:0) (EC 2.7.8.8), encoded by ERR2230066.contigs.RAST.CDS.2826.
- H+ + phosphatidylserine (dioctadecanoyl, n-C18:0) → CO2 + phosphatidylethanolamine (dioctadecanoyl, n-C18:0) in the cytosol. Phosphatidylserine decarboxylase (n-C18:0) (EC 4.1.1.65), encoded by ERR2230066.contigs.RAST.CDS.3394.
- 1-octadecanoyl-sn-glycerol 3-phosphate + Octadecanoyl-ACP (n-C18:0ACP) → acyl carrier protein + 1,2-dioctadecanoyl-sn-glycerol 3-phosphate in the cytosol. 1-octadecanoyl-sn-glycerol 3-phosphate O-acyltransferase (n-C18:0) (EC 2.3.1.51), encoded by ERR2230066.contigs.RAST.CDS.933 or ERR2230066.contigs.RAST.CDS.1335.
- 1-octadecanoyl-sn-glycerol 3-phosphate + H2O → Glycerol 3-phosphate + H+ + octadecanoate (n-C18:0) in the cytosol. Lysophospholipase L1 (2-acylglycerophosphotidate, n-C18:0) (EC 3.1.1.5), encoded by ERR2230066.contigs.RAST.CDS.409.
- Glycerol 3-phosphate + cis-octadec-11-enoyl-[acyl-carrier protein] (n-C18:1) → 1-octadec-11-enoyl-sn-glycerol 3-phosphate + acyl carrier protein in the cytosol. glycerol-3-phosphate acyltransferase (C18:1) (EC 2.3.1.15), encoded by ERR2230066.contigs.RAST.CDS.3032 and ERR2230066.contigs.RAST.CDS.3060.
- 1-octadec-11-enoyl-sn-glycerol 3-phosphate + cis-octadec-11-enoyl-[acyl-carrier protein] (n-C18:1) → acyl carrier protein + 1,2-dioctadec-11-enoyl-sn-glycerol 3-phosphate in the cytosol. 1-octadec-7-enoyl-sn-glycerol 3-phosphate O-acyltransferase (n-C18:1) (EC 2.3.1.51), encoded by ERR2230066.contigs.RAST.CDS.1335 or ERR2230066.contigs.RAST.CDS.933.
- CTP + H+ + 1,2-dioctadec-11-enoyl-sn-glycerol 3-phosphate → CDP-1,2-dioctadec-11-enoylglycerol + Diphosphate in the cytosol. CDP-diacylglycerol synthetase (n-C18:1) (EC 2.7.7.41), encoded by ERR2230066.contigs.RAST.CDS.1162.
- CDP-1,2-dioctadec-11-enoylglycerol + Glycerol 3-phosphate → CMP + H+ + Phosphatidylglycerophosphate (dioctadec-11-enoyl, n-C18:1) in the cytosol. Phosphatidylglycerol synthase (n-C18:1) (EC 2.7.8.5), encoded by ERR2230066.contigs.RAST.CDS.2545.
- H2O + Phosphatidylglycerophosphate (dioctadec-11-enoyl, n-C18:1) → Phosphatidylglycerol (dioctadec-11-enoyl, n-C18:1) + phosphate in the cytosol. phosphatidylglycerol phosphate phosphatase (n-C18:1) (EC 3.1.3.27), encoded by ERR2230066.contigs.RAST.CDS.397.
- CDP-1,2-dioctadec-11-enoylglycerol + L-serine → CMP + H+ + phosphatidylserine (dioctadec-11-enoyl, n-C18:1) in the cytosol. Phosphatidylserine syntase (n-C18:1) (EC 2.7.8.8), encoded by ERR2230066.contigs.RAST.CDS.2826.
- H+ + phosphatidylserine (dioctadec-11-enoyl, n-C18:1) → CO2 + phosphatidylethanolamine (dioctadec-11-enoyl, n-C18:1) in the cytosol. Phosphatidylserine decarboxylase (n-C18:1) (EC 4.1.1.65), encoded by ERR2230066.contigs.RAST.CDS.3394.
- 1-octadec-11-enoyl-sn-glycerol 3-phosphate + H2O → Glycerol 3-phosphate + H+ + octadecenoate (n-C18:1) in the cytosol. Lysophospholipase L1 (2-acylglycerophosphotidate, n-C18:1) (EC 3.1.1.5), encoded by ERR2230066.contigs.RAST.CDS.409.
- fa4coa,Anteiso-C15:0 CoA Anteisopentadecanoyl-CoA + Glycerol 3-phosphate + H+ → 1-anteisopentadecanoyl-sn-glycerol 3-phosphate (12-methyl-tetradecanoyl, anteiso-C15) + CoA in the cytosol. anteisopentadecanoyl-glycerol-3-phosphate O-acyltransferase (EC 2.3.1.15), encoded by ERR2230066.contigs.RAST.CDS.3032 and ERR2230066.contigs.RAST.CDS.3060.
- 1-anteisopentadecanoyl-sn-glycerol 3-phosphate (12-methyl-tetradecanoyl, anteiso-C15) + fa4coa,Anteiso-C15:0 CoA Anteisopentadecanoyl-CoA → CoA + H+ + 1,2-dianteisopentadecanoyl-sn-glycerol 3-phosphate (12-methyl-tetradecanoyl, anteiso-C15) in the cytosol. anteisopentadecanoyl-1-acylglycerol-3-phosphate O-acyltransferase (EC 2.3.1.51), encoded by ERR2230066.contigs.RAST.CDS.933 or ERR2230066.contigs.RAST.CDS.1335.
- CTP + H+ + 1,2-dianteisopentadecanoyl-sn-glycerol 3-phosphate (12-methyl-tetradecanoyl, anteiso-C15) → CDP-1,2-dianteisopentadecanoylglycerol (12-methyl-tetradecanoyl, anteiso-C15) + Diphosphate in the cytosol. anteisopentadecanoyl-phosphatidate cytidylyltransferase (EC 2.7.7.41), encoded by ERR2230066.contigs.RAST.CDS.1162.
- CDP-1,2-dianteisopentadecanoylglycerol (12-methyl-tetradecanoyl, anteiso-C15) + Glycerol 3-phosphate → CMP + H+ + Phosphatidylglycerophosphate (12-methyl-tetradecanoyl, anteiso-C15) in the cytosol. anteisopentadecanoyl-CDPdiacylglycerolsn-glycerol-3-phosphate 3-phosphatidyltransferase (EC 2.7.8.5), encoded by ERR2230066.contigs.RAST.CDS.2545.
- H2O + Phosphatidylglycerophosphate (12-methyl-tetradecanoyl, anteiso-C15) → Phosphatidylglycerol (12-methyl-tetradecanoyl, anteiso-C15) + phosphate in the cytosol. anteisopentadecanoyl-Phosphatidylglycerophosphate phosphohydrolase (EC 3.1.3.27), encoded by ERR2230066.contigs.RAST.CDS.397.
- CDP-1,2-dianteisopentadecanoylglycerol (12-methyl-tetradecanoyl, anteiso-C15) + L-serine → CMP + H+ + Phosphatidylserine (12-methyl-tetradecanoyl, anteiso-C15) in the cytosol. anteisopentadecanoyl-CDPdiacylglycerol-serine O-phosphatidyltransferase (EC 2.7.8.8), encoded by ERR2230066.contigs.RAST.CDS.2826.